One subsystem of 1624.699 (emmamglass/ProbioticsAndWomensHealth), a genome-scale metabolic model of Ligilactobacillus salivarius: 17 reactions and 25 genes.
The model file names no subsystems; reactions are grouped by the subsystem or pathway that their identifiers have in BiGG, VMH, KEGG or MetaCyc, so a group may be only a fragment of its pathway.
Identifiers like pse:NH8B_4087 are KEGG genes, often of other species, which seem to stand in for this genome's matching genes.

1. ATP:2-dehydro-3-deoxy-D-gluconate 6-phosphotransferase, EC 2.7.1.45
   ATP + 2-keto-3-deoxygluconate <=> ADP + 2-Dehydro-3-deoxy-D-galactonate 6-phosphate + H+  (cytosol)
   Genes: pse:NH8B_4087

2. 6-phosphoglucose dehydrogenase, EC 1.1.1.49
   NADP + beta-D-Glucose 6-phosphate <=> 6-phospho-D-glucono-1-5-lactone + NADPH + H+  (cytosol)
   Genes: lsj:LSJ_0491

3. 6-Phosphogluconolactonase, EC 3.1.1.31
   H2O + 6-phospho-D-glucono-1-5-lactone <=> H+ + 6-Phospho-D-gluconate  (cytosol)
   Genes: lsl:LSL_1142

4. Phosphogluconate Dehydrogenase (Decarboxylating), EC 1.1.1.351, 1.1.1.44
   6-Phospho-D-gluconate + NADP <=> NADPH + CO2 + D-Ribulose5-phosphate  (cytosol)
   Genes: lsl:LSL_0645 or snu:SPNA45_01674

5. 5-phosphoribose isomerase, EC 5.3.1.6
   ribose-5-phosphate <=> D-Ribulose5-phosphate  (cytosol)
   Genes: pcay:FRD00_24375 or lsi:HN6_01580 or lsi:HN6_01197

6. Erythrose-4-Phosphate Epimerase, EC 5.1.3.1
   D-Ribulose5-phosphate <=> D-Xylulose5-phosphate  (cytosol)
   Genes: cml:BN424_1535 or lsl:LSL_1948

7. D-Xylulose 5-Phosphate D-Glyceraldehyde-3-Phosphate-Lyase (Adding Phosphate; Acetyl-Phosphate-Forming), EC 4.1.2.22, 4.1.2.9
   D-Xylulose5-phosphate + Phosphate => H2O + Glyceraldehyde3-phosphate + Acetylphosphate  (cytosol)
   Genes: lsi:HN6_01255 or lsl:LSL_1956

8. Transketolase, EC 2.2.1.1
   D-Xylulose5-phosphate + alpha-D-Ribose 5-phosphate <=> Sedoheptulose7-phosphate + Glyceraldehyde3-phosphate  (cytosol)
   Genes: apv:Apar_0129 or lsj:LSJ_2201c

9. D-Fructose 6-phosphate:D-glyceraldehyde-3-phosphate glycolaldehyde transferase, EC 2.2.1.1
   D-Xylulose5-phosphate + D-Erythrose4-phosphate <=> Glyceraldehyde3-phosphate + 6-O-phosphonato-beta-D-fructofuranose  (cytosol)
   Genes: apv:Apar_0129 or lsj:LSJ_2201c

10. Transaldolase, EC 2.2.1.2
   Glyceraldehyde3-phosphate + Sedoheptulose7-phosphate <=> D-fructose-6-phosphate + D-Erythrose4-phosphate  (cytosol)
   Genes: lsl:LSL_1947

11. Phosphoglucomutase, EC 5.4.2.2, 5.4.2.7
   Ribose 1-phosphate <=> alpha-D-Ribose 5-phosphate  (cytosol)
   Genes: salx:SALLE_v1c03860 or lsl:LSL_1176

12. Ribokinase, EC 2.7.1.15
   D-Ribose + ATP <=> ADP + H+ + ribose-5-phosphate  (cytosol)
   Genes: phei:NCTC12003_01174 or lsl:LSL_0423 or mbj:KQ51_01759

13. 5-phosphoribose pyrophosphorylase, EC 2.7.6.1
   ribose-5-phosphate + ATP <=> AMP + H+ + PRPP  (cytosol)
   Genes: lsi:HN6_01353 or lsi:HN6_00264

14. Deoxyribokinase, EC 2.7.1.15
   deoxyribose-5-phosphate + ADP + H+ <=> Thyminose + ATP  (cytosol)
   Genes: phei:NCTC12003_01174 or lsl:LSL_0423 or mbj:KQ51_01759

15. beta-D-Glucose:NADP+ 1-oxoreductase, EC 1.1.1.119, 1.1.1.47
   NADP + beta-D-Glucose <=> Gluconolactone + NADPH + H+  (cytosol)
   Genes: boj:CBF45_02215

16. beta-D-Glucose:NAD+ 1-oxoreductase, EC 1.1.1.118, 1.1.1.47
   NAD + beta-D-Glucose <=> NADH + H+ + Gluconolactone  (cytosol)
   Genes: boj:CBF45_02215

17. ATP:(R)-glycerate 2-phosphotransferase, EC 2.7.1.-, 2.7.1.165, 2.7.1.31
   ATP + Glycerate <=> ADP + H+ + 2-Phospho-D-glycerate  (cytosol)
   Genes: lsj:LSJ_1750c or caer:CSV91_07250

Subsystem: Pentose phosphate pathway